One subsystem of model_modified (SysBioChalmers/EnzymeConstrained_humanModels), a genome-scale metabolic model of Homo sapiens: 24 reactions and 20 genes.

1. HMR_4681, EC 4.1.1.28
   H+ + phenylalanine => CO2 + phenethylamine  (cytosol)
   Genes: DDC

2. HMR_4682, EC 1.4.3.4, 1.4.3.21
   H2O + O2 + phenethylamine => H+ + H2O2 + NH3 + phenylacetaldehyde  (cytosol)
   Genes: AOC1 or MAOB or MAOA

3. HMR_4683, EC 1.2.1.5, 1.2.1.39
   H2O + NAD+ + phenylacetaldehyde => 2 H+ + NADH + phenylacetate  (cytosol)
   Genes: ALDH3B1 or ALDH3A1 or ALDH1A3
   Evidence: PMID 15230339

4. HMR_4686, EC 1.2.1.5
   2 H+ + NADPH + phenylacetate <=> H2O + NADP+ + phenylacetaldehyde  (cytosol)
   Genes: ALDH3B1 or ALDH3A1 or ALDH1A3
   Evidence: PMID 17379813, 18621017

5. HMR_7689, EC 2.8.2.1
   dopamine + PAPS => dopamine-3-O-sulfate + H+ + PAP  (cytosol)
   Genes: SULT1A1 or SULT1A4 or SULT1A3

6. HMR_7701, EC 1.11.1.-, 1.6.3.1
   H+ + NADPH + O2 => H2O2 + NADP+  (cytosol)
   Genes: DUOX1

7. HMR_8094
   noradrenaline + PAPS => H+ + norepinephrine sulfate + PAP  (cytosol)
   Genes: SULT1A3

8. HMR_8529, EC 1.4.3.6, 1.4.3.21, 1.4.3.22
   H2O + methylamine + O2 => formaldehyde + H+ + H2O2 + NH3  (cytosol)
   Genes: AOC1

9. HMR_3935, EC 4.4.1.22
   formaldehyde + GSH <=> hydroxymethylglutathione  (cytosol)
   Genes: HMGCL

10. HMR_8530, EC 1.1.1.1
   formaldehyde + GSH + NAD+ <=> formylglutathione + H+ + NADH  (cytosol)
   Genes: ADH5

11. HMR_8534, EC 2.8.2.1
   PAPS + triiodothyronine => 3,5,3-triiodothyronine-4-sulfate + H+ + PAP  (cytosol)
   Genes: SULT1A1 or SULT1A4 or SULT1A3

12. HMR_8535, EC 2.8.2.1
   PAPS + tyramine => H+ + PAP + tyramine-O-sulfate  (cytosol)
   Genes: SULT1A1 or SULT1A4 or SULT1A3

13. Methylamine Oxidase, EC 1.4.3.6
   H2O + methylamine + O2 => formaldehyde + H2O2 + NH4+  (cytosol)
   Genes: AOC1
   Evidence: PMID 11136547, 14715500, 9131641

14. RE3198
   H+ + L-dopachrome + NADH <=> 2-carboxy-2,3-dihydro-5,6-dihydroxyindole + NAD+  (cytosol)
   Evidence: PMID 11744399

15. Formation of Vanilpyruvic Acid from Vanilalanine, EC 2.6.1.2
   3-O-methyldopa + AKG <=> glutamate + Vanilpyruvic Acid  (cytosol)
   Genes: GPT2 or GPT

16. Dopamine 4-O-Sulfotransferase, EC 2.8.2.1
   dopamine + PAPS => H+ + PAP + Dopamine 4-O-Sulphate  (cytosol)
   Genes: SULT1A1 or SULT1A3
   Evidence: PMID 23683503

17. Dopamine 4-O-Glucuronidation, EC 2.4.1.17
   dopamine + UDP-glucuronate => H+ + UDP + Dopamine-4-O-Glucuronide  (cytosol)
   Genes: (CHPF and CHSY1) or CSGALNACT2
   Evidence: PMID 19116261

18. Dopamine 3-O-Glucuronidation, EC 2.4.1.17
   dopamine + UDP-glucuronate => H+ + UDP + Dopamine-3-O-Glucuronide  (cytosol)
   Genes: (CHPF and CHSY1) or CSGALNACT2
   Evidence: PMID 23683503

19. 3, 4-Dihydroxyphenylethanol:NADP+ Reductase, EC 1.1.1.2
   3,4-dihydroxyphenylacetaldehyde + H+ + NADPH => NADP+ + 3,4-Dihydroxyphenylethanol  (cytosol)
   Genes: AKR1A1
   Evidence: PMID 10797558

20. Dt-Diaphorase: NADP Quinone Oxireductase
   H+ + NADPH + 2,3-Dihydro-1H-Indole-5,6-Dione => leukoaminochrome + NADP+  (cytosol)
   Genes: NQO1
   Evidence: PMID 22966478

21. Dt-Diaphorase: NAD Quinone Oxireductase
   H+ + NADH + 2,3-Dihydro-1H-Indole-5,6-Dione => leukoaminochrome + NAD+  (cytosol)
   Genes: NQO1
   Evidence: PMID 22966478

22. 2, 3-Dihydro-1H-Indole-5, 6-Dione Tautomerization
   2,3-Dihydro-1H-Indole-5,6-Dione <=> dopaminochrome  (cytosol)

23. HMR_4685, EC 1.2.1.5, 1.2.1.39
   H2O + NAD+ + phenylacetaldehyde => 2 H+ + NADH + phenylacetate  (mitochondria)
   Genes: ALDH3B1 or ALDH3A1 or ALDH1A3
   Evidence: PMID 15230339

24. HMR_4687, EC 1.2.1.5
   2 H+ + NADPH + phenylacetate <=> H2O + NADP+ + phenylacetaldehyde  (mitochondria)
   Genes: ALDH3B1 or ALDH3A1 or ALDH1A3
   Evidence: PMID 17379813, 18621017

Genes: HMGCL, DDC, AOC1, MAOB, MAOA, ALDH3B1, ALDH3A1, ALDH1A3, SULT1A1, SULT1A4, SULT1A3, DUOX1, ADH5, GPT2, GPT, CHPF, CHSY1, CSGALNACT2, AKR1A1, NQO1

Subsystem: Tyrosine metabolism